# Sulfur metabolism - Sporosarcina sp. Te-1
KEGG pathway spoo00920
Organism: Sporosarcina sp. Te-1 (Prokaryotes > Bacteria > Bacilli > Sporosarcina)
Projected from a reference pathway through KEGG orthologs, so not all of it need apply to this organism.
Class: Metabolism > Energy metabolism

Cysteine biosynthesis, serine => cysteine (module M00021, complete in this genome)
1) L-Serine => O-Acetyl-L-serine. L-Serine + Acetyl-CoA <=> O-Acetyl-L-serine + CoA (R00586, EC 2.3.1.30). Catalysed by serine O-acetyltransferase: cysE (J3U78_13615).
2) O-Acetyl-L-serine + Hydrogen sulfide => L-Cysteine. O-Acetyl-L-serine + Hydrogen sulfide <=> L-Cysteine + Acetate (R00897, EC 2.5.1.47). Catalysed by cysteine synthase: cysK (J3U78_15890).

Further reactions
- Sulfate <=> Adenylyl sulfate. ATP + Sulfate <=> Diphosphate + Adenylyl sulfate (R00529, EC 2.7.7.4). Catalysed by sulfate adenylyltransferase: J3U78_10245.
- Thiosulfate => Tetrathionate. 2 Thiosulfate + 2 Ferricytochrome c <=> Tetrathionate + 2 Ferrocytochrome c (R00029, EC 1.8.2.2). Catalysed by thiosulfate dehydrogenase: J3U78_16345.
- 3'-Phosphoadenylyl sulfate => Adenylyl sulfate. 3'-Phosphoadenylyl sulfate + H2O <=> Adenylyl sulfate + Orthophosphate (R00508, EC 3.1.3.7). Catalysed by bifunctional oligoribonuclease and PAP phosphatase NrnA: J3U78_00755.
- O-Succinyl-L-homoserine + Hydrogen sulfide => Succinate + L-Homocysteine. O-Succinyl-L-homoserine + Hydrogen sulfide <=> L-Homocysteine + Succinate (R01288, EC 2.5.1.48). Catalysed by cystathionine gamma-synthase: J3U78_10155.
- L-Homocysteine => Hydrogen sulfide. L-Homocysteine + H2O <=> Hydrogen sulfide + Ammonia + 2-Oxobutanoate (R01283, EC 4.4.1.2). Catalysed by cystathionine gamma-lyase / homocysteine desulfhydrase: J3U78_10515.
- Thiosulfate => Sulfite. Thiosulfate + Cyanide ion <=> Sulfite + Thiocyanate (R01931, EC 2.8.1.1). Catalysed by thiosulfate/3-mercaptopyruvate sulfurtransferase: J3U78_04745.
- L-Homoserine => O-Succinyl-L-homoserine. Succinyl-CoA + L-Homoserine <=> CoA + O-Succinyl-L-homoserine (R01777, EC 2.3.1.46). Catalysed by homoserine O-succinyltransferase/O-acetyltransferase: metA (J3U78_21665).
- Alkanesulfonate => Sulfite. Alkanesulfonate + Reduced FMN + Oxygen <=> Aldehyde + FMN + Sulfite + H2O (R07210, EC 1.14.14.5). Catalysed by FMN reductase: J3U78_16230, J3U78_18220.
- Methanesulfonic acid => Sulfite. Methanesulfonic acid + Reduced FMN + Oxygen <=> FMN + Sulfite + H2O + Formaldehyde (R10206, EC 1.14.14.34, 1.14.14.5). Catalysed by FMN reductase: J3U78_16230, J3U78_18220.

Other genes on the map
- J3U78_16010: aliphatic sulfonate ABC transporter substrate-binding protein [K15553]
- J3U78_16015: ABC transporter permease subunit [K15554]
- J3U78_16020: ATP-binding cassette domain-containing protein [K15555; EC 7.6.2.14]

Modules complete in this genome
- Cysteine biosynthesis, serine => cysteine (M00021)
